Yersinia pestis CO92_GCF_000009065.1.seed (wupeng1998/PEAR): Folate biosynthesis
Organism: Yersinia pestis CO92
15 reactions and 12 genes.
The model file names no subsystems; reactions are grouped by the subsystem or pathway that their identifiers have in BiGG, VMH, KEGG or MetaCyc, so a group may be only a fragment of its pathway.

1. chorismate:L-glutamine aminotransferase (rxn01257_c0), EC 2.6.1.85
   L-Glutamine + Chorismate ⇌ L-Glutamate + ADC  (cytosol)
   Genes: pabB or YPO_RS01855

2. 7,8-dihydropteroate:L-glutamate ligase (ADP-forming) (rxn01603_c0), EC 6.3.2.12, 6.3.2.17
   ATP + L-Glutamate + Dihydropteroate → ADP + Phosphate + H+ + Dihydrofolate  (cytosol)
   Genes: folC and folC

3. Tetrahydrofolate:L-glutamate gamma-ligase (ADP-forming) (rxn00689_c0), EC 6.3.2.17
   ATP + L-Glutamate + Tetrahydrofolate → ADP + Phosphate + H+ + THF-L-glutamate  (cytosol)
   Genes: folC

4. 4-amino-4-deoxychorismate pyruvate-lyase (rxn03841_c0), EC 4.1.3.38
   ADC → Pyruvate + H+ + ABEE  (cytosol)
   Genes: pabC

5. 2-amino-4-hydroxy-6-hydroxymethyl-7,8-dihydropteridine-diphosphate:4-aminobenzoate 2-amino-4-hydroxydihydropteridine-6-methenyltransferase (rxn02201_c0), EC 2.5.1.15
   ABEE + 2-Amino-4-hydroxy-6-hydroxymethyl-7-8-dihydropteridinediphosphate → PPi + H+ + Dihydropteroate  (cytosol)
   Genes: folK or folP

6. 2-amino-4-hydroxy-6-hydroxymethyl-7,8-dihydropteridine:4-aminobenzoate 2-amino-4-hydroxydihydropteridine-6-methenyltransferase (rxn02200_c0), EC 2.5.1.15
   ABEE + 6-hydroxymethyl dihydropterin ⇌ H2O + Dihydropteroate  (cytosol)
   Genes: folK or folP

7. GTP 8,9-hydrolase (rxn00302_c0), EC 3.5.4.16
   H2O + GTP → Formamidopyrimidine nucleoside triphosphate  (cytosol)
   Genes: folE

8. formamidopyrimidine nucleoside triphosphate amidohydrolase (rxn03419_c0), EC 3.5.4.16
   H2O + Formamidopyrimidine nucleoside triphosphate ⇌ Formate + H+ + 2,5-Diaminopyrimidine nucleoside triphosphate  (cytosol)
   Genes: folE

9. 2,5-Diaminopyrimidine nucleoside triphosphate mutase (rxn03421_c0), EC 3.5.4.16
   2,5-Diaminopyrimidine nucleoside triphosphate ⇌ 2,5-Diamino-6-(5'-triphosphoryl-3',4'-trihydroxy-2'-oxopentyl)- amino-4-oxopyrimidine  (cytosol)
   Genes: folE

10. 2-Amino-4-hydroxy-6-(erythro-1,2,3-trihydroxypropyl) dihydropteridine triphosphate hydrolase (rxn03174_c0), EC 3.5.4.16
   2,5-Diamino-6-(5'-triphosphoryl-3',4'-trihydroxy-2'-oxopentyl)- amino-4-oxopyrimidine → H2O + 7,8-Dihydroneopterin 3'-triphosphate  (cytosol)
   Genes: YPO_RS14465 or folE

11. Dihydroneopterin triphosphate pyrophosphatase (rxn03173_c0), EC 3.6.1.-, 3.6.1.67
   H2O + 7,8-Dihydroneopterin 3'-triphosphate → PPi + 2 H+ + Dihydroneopterin phosphate  (cytosol)
   Genes: nudB

12. 2-Amino-4-hydroxy-6-(erythro-1,2,3-trihydroxypropyl) dihydropteridine triphosphate phosphohydrolase (alkaline optimum) (rxn03167_c0), EC 3.1.3.1
   3 H2O + 7,8-Dihydroneopterin 3'-triphosphate → 3 Phosphate + 3 H+ + Dihydroneopterin  (cytosol)
   Genes: phoA

13. 2-amino-4-hydroxy-6-(D-erythro-1,2,3-trihydroxypropyl)-7,8-dihydropteridine glycolaldehyde-lyase (rxn02504_c0), EC 4.1.2.25
   Dihydroneopterin ⇌ Glycolaldehyde + 6-hydroxymethyl dihydropterin  (cytosol)
   Genes: folB

14. ATP:2-amino-4-hydroxy-6-hydroxymethyl-7,8-dihydropteridine 6'-pyrophosphotransferase (rxn02503_c0), EC 2.7.6.3
   ATP + 6-hydroxymethyl dihydropterin → AMP + H+ + 2-Amino-4-hydroxy-6-hydroxymethyl-7-8-dihydropteridinediphosphate  (cytosol)
   Genes: folK

15. 7-aminomethyl-7-carbaguanine:NADP+ oxidoreductase (rxn07436_c0), EC 1.7.1.13
   2 NADP + Base Q ⇌ 2 NADPH + 3 H+ + 7-Cyano-7-deazaguanine  (cytosol)
   Genes: queF